# Sulfur cycle - Amyelois transitella (navel orangeworm)
KEGG pathway atra01320
Organism: Amyelois transitella (navel orangeworm) (Eukaryotes > Animals > Insects > Lepidoptera)
Projected from a reference pathway through KEGG orthologs, so not all of it need apply to this organism.
Only part of this genome's gene assignments is listed here.
Class: Pathway map

Sulfur is one of the six most common chemical elements CHNOPS that constitute living organisms. This map shows a biogeochemical cycle of sulfur compounds and how different microorganisms are responsible for chemical transformations under different environments including atmospheric, hydrospheric and lithospheric environments. Details of chemical reactions and responsible enzymes are shown in map00920 for Sulfur metabolism. Here chemical transformations are represented by KEGG modules, including sulfur reduction from elemental sulfur to hydrogen sulfide by sulfur-reducing bacteria and archaea, sulfide oxidation from hydrogen sulfide to elemental sulfur by sulfur-oxidizing phototrophs, sulfur oxidataion from thiosulfate to sulfate by sulfur-oxidizing chemotrophs, dissimilatory sulfate reduction by sulfate-reducing bacteria and archaea, and assimilatory sulfate reduction by both prokaryotes and eukaryotes excluding animals.

Reactions
Sulfate => Adenylyl sulfate. ATP + Sulfate <=> Diphosphate + Adenylyl sulfate (R00529, EC 2.7.7.4). Catalysed by 3'-phosphoadenosine 5'-phosphosulfate synthase: Papss (106139433).
Adenylyl sulfate => 3'-Phosphoadenylyl sulfate. ATP + Adenylyl sulfate <=> ADP + 3'-Phosphoadenylyl sulfate (R00509, EC 2.7.1.25). Catalysed by 3'-phosphoadenosine 5'-phosphosulfate synthase: Papss.
Hydrogen sulfide => L-Cysteine. O-Acetyl-L-serine + Hydrogen sulfide <=> L-Cysteine + Acetate (R00897, EC 2.5.1.47). Catalysed by cysteine synthase: 106134960.
